Pathway: Glyoxylate and dicarboxylate metabolism - Moraxella sp. DOX410
KEGG pathway mow00630
Organism: Moraxella sp. DOX410 (Prokaryotes > Bacteria > other Gammaproteobacteria > Moraxella)
Projected from a reference pathway through KEGG orthologs, so not all of it need apply to this organism.
Only part of this genome's gene assignments is listed here.
Class: Metabolism > Carbohydrate metabolism

## Glyoxylate cycle (module M00012, complete in this genome)
(1) Acetyl-CoA + Oxaloacetate <=> Citrate. Citrate + CoA <=> Acetyl-CoA + H2O + Oxaloacetate (R00351, EC 2.3.3.1, 2.3.3.5). Catalysed by citrate synthase: gltA (RNZ41_01170); 2-methylcitrate synthase: prpC (RNZ41_04250).
(2) Citrate <=> cis-Aconitate. Citrate <=> cis-Aconitate + H2O (R01325, EC 4.2.1.3). Catalysed by aconitate hydratase 2 / 2-methylisocitrate dehydratase: acnB (RNZ41_04620).
(3) cis-Aconitate <=> Isocitrate. Isocitrate <=> cis-Aconitate + H2O (R01900, EC 4.2.1.3). Catalysed by aconitate hydratase 2 / 2-methylisocitrate dehydratase: acnB.
(4) Isocitrate => Glyoxylate. Reaction R00479.
(5) Acetyl-CoA + Glyoxylate <=> (S)-Malate. (S)-Malate + CoA <=> Acetyl-CoA + H2O + Glyoxylate (R00472, EC 2.3.3.9). Catalysed by malate synthase: RNZ41_08815.
(6) (S)-Malate <=> Oxaloacetate. (S)-Malate + NAD+ <=> Oxaloacetate + NADH + H+ (R00342, EC 1.1.1.37). Catalysed by malate dehydrogenase: RNZ41_02690.

## Further reactions
Acetyl-CoA => Acetoacetyl-CoA. 2 Acetyl-CoA <=> CoA + Acetoacetyl-CoA (R00238, EC 2.3.1.9). Catalysed by acetyl-CoA C-acetyltransferase: RNZ41_04690.
2-Phosphoglycolate => Glycolate. 2-Phosphoglycolate + H2O <=> Glycolate + Orthophosphate (R01334, EC 3.1.3.18). Catalysed by phosphoglycolate phosphatase: RNZ41_00140, RNZ41_02260.
Glycine => L-Serine. 5,10-Methylenetetrahydrofolate + Glycine + H2O <=> Tetrahydrofolate + L-Serine (R00945, EC 2.1.2.1). Catalysed by glycine hydroxymethyltransferase: glyA (RNZ41_09415).
Glycine => Ammonia. Glycine + Tetrahydrofolate + NAD+ <=> 5,10-Methylenetetrahydrofolate + Ammonia + CO2 + NADH + H+ (R01221, EC 1.4.1.27). Catalysed by glycine cleavage system P protein (glycine dehydrogenase): gcvP (RNZ41_03595); dihydrolipoyl dehydrogenase: lpdA (RNZ41_01205); glycine cleavage system T protein (aminomethyltransferase): gcvT (RNZ41_03615); glycine cleavage system H protein: gcvH (RNZ41_03605).
L-Glutamate => L-Glutamine. ATP + L-Glutamate + Ammonia <=> ADP + Orthophosphate + L-Glutamine (R00253, EC 6.3.1.2). Catalysed by glutamine synthetase: glnA (RNZ41_06495).
N-Formylderivatives => Formate. 10-Formyltetrahydrofolate + H2O <=> Formate + Tetrahydrofolate (R00944, EC 3.5.1.10). Catalysed by formyltetrahydrofolate deformylase: purU (RNZ41_03675).

## Modules complete in this genome
Glyoxylate cycle (M00012)
Glycine cleavage system (M00621)
